Prokaryote_Universal (emmamglass/reconstructor): (7Z,10Z,13Z)-hexadecatrienoate biosynthesis
Organism: an organism or community that the file does not name
3 reactions.
The model file names no subsystems; reactions are grouped by the subsystem or pathway that their identifiers have in BiGG, VMH, KEGG or MetaCyc, so a group may be only a fragment of its pathway.

1. rxn43587_c
   O2 + 2 H+ + 2 Reduced-ferredoxins + Palmitoyl-lipid ⇌ 2 H2O + 2 Oxidized-ferredoxins + CPD-17294  (cytosol)

2. rxn45939_c
   O2 + 2 H+ + 2 Reduced-ferredoxins + CPD-17293 ⇌ 2 H2O + 2 Oxidized-ferredoxins + CPD-17292  (cytosol)

3. rxn46498_c
   O2 + 2 H+ + 2 Reduced-ferredoxins + CPD-17294 ⇌ 2 H2O + 2 Oxidized-ferredoxins + CPD-17293  (cytosol)